One subsystem of AGORA2 Salmonella enterica subsp enterica serovar Newport str CVM 21538, a genome-scale metabolic model of Salmonella enterica subsp enterica serovar Newport str CVM 21538, version 2.01: 14 reactions and 16 genes.

1. 3,4-Dihydroxy-2-butanone-4-phosphate synthase, EC 4.1.99.12
   D-ribulose 5-phosphate(2-) => 3,4-dihydroxy-2-butanone 4-phosphate + Formate + H+  (cytosol)
   Genes: 796731.3.3985_6.peg

2. riboflavin synthase, EC 2.5.1.9
   4-(1-D-Ribitylamino)-5-aminouracil + 3,4-dihydroxy-2-butanone 4-phosphate => 6,7-Dimethyl-8-(1-D-ribityl)lumazine + 2 H2O + phosphate  (cytosol)
   Genes: 796731.3.1128_8.peg

3. riboflavin synthase, EC 2.5.1.9
   2 6,7-Dimethyl-8-(1-D-ribityl)lumazine => 4-(1-D-Ribitylamino)-5-aminouracil + Riboflavin  (cytosol)
   Genes: 796731.3.2533_10.peg

4. CTP:riboflavin 5-phosphotransferase
   CTP + Riboflavin <=> CDP + FMN + H+  (cytosol)
   Genes: WP_000706460.1

5. FMN Adenylyltransferase, EC 2.7.7.2
   ATP + FMN + H+ => FAD + Diphosphate  (cytosol)
   Genes: 796731.3.2192_19_17.peg

6. Riboflavin Kinase, EC 2.7.1.26
   ATP + Riboflavin => ADP + FMN + H+  (cytosol)
   Genes: 796731.3.2192_19_17.peg

7. diaminohydroxyphosphoribosylaminopryrimidine deaminase (25drapp), EC 3.5.4.26
   2,5-Diamino-6-(ribosylamino)-4-(3H)-pyrimidinone 5-phosphate + H2O + H+ => 5-Amino-6-(5-phosphoribosylamino)uracil + Ammonium  (cytosol)
   Genes: 796731.3.1127_2_5.peg

8. 5-amino-6-(5-phosphoribosylamino)uracil reductase, EC 1.1.1.193
   5-Amino-6-(5-phosphoribosylamino)uracil + H+ + NADPH => 5-Amino-6-(5-phosphoribitylamino)uracil + NADP+  (cytosol)
   Genes: 796731.3.1127_2_5.peg

9. pyrimidine phosphatase, EC 3.1.3.-
   5-Amino-6-(5-phosphoribitylamino)uracil + H2O => 4-(1-D-Ribitylamino)-5-aminouracil + phosphate  (cytosol)
   Genes: WP_000840121.1

10. Ferroxidase, EC 1.16.3.1
   4 Fe2+ + 4 H+ + O2 => 4 Fe3+ + 2 H2O  (cytosol)
   Genes: SEEN538_RS15855

11. GTP cyclohydrolase II, EC 3.5.4.25
   GTP + 3 H2O => 2,5-Diamino-6-hydroxy-4-(5-phosphoribosylamino)-pyrimidine + Formate + 2 H+ + Diphosphate  (cytosol)
   Genes: 796731.3.3258.peg

12. diaminohydroxyphosphoribosylaminopyrimidine deaminase, EC 3.5.4.26
   2,5-Diamino-6-hydroxy-4-(5-phosphoribosylamino)-pyrimidine + H2O + H+ => 5-Amino-6-(5-phosphoribosylamino)uracil + Ammonium  (cytosol)
   Genes: SEEN538_RS18015 and SEEN538_RS18015

13. GTP diphosphokinase, EC 2.7.6.5
   ATP + GTP => AMP + Guanosine 3-diphosphate 5-triphosphate + H+  (cytosol)
   Genes: SEEN538_RS04440 or SEEN538_RS24895

14. 5-Nucleotidase (dTMP), EC 3.1.3.35, 3.1.3.5, 3.1.3.89
   H2O + NMN => phosphate + N-Ribosylnicotinamide  (cytosol)
   Genes: (SEEN538_RS22860 or SEEN538_RS17605 or SEEN538_RS20110) or SEEN538_RS22100

Subsystem: Vitamin B2 metabolism